Lipopolysaccharide biosynthesis in an organism or community that the file does not name
Subsystem of Prevotella_35 (cgj-tang/MAMBO_MCMC_run), a genome-scale metabolic model of an organism or community that the file does not name. It holds 18 reactions and 9 genes.
The model file names no subsystems; reactions are grouped by the subsystem or pathway that their identifiers have in BiGG, VMH, KEGG or MetaCyc, so a group may be only a fragment of its pathway.

1. 3 Hydroxytetradecanoly acyl carrier protein UDP N acetyl, EC 2.3.1.129
   UDP-N-acetylglucosamine + HMA -> UDP-3-O-(beta-hydroxymyristoyl)-N-acetylglucosamine + ACP  (cytosol_0)
   Genes: (kb|g.2638.peg.2444) or (kb|g.2638.peg.167)

2. UDP-3-O-acetylglucosamine deacetylase, EC 3.5.1.108
   H2O + UDP-3-O-(beta-hydroxymyristoyl)-N-acetylglucosamine -> Acetate + UDP-3-O-(beta-hydroxymyristoyl)-D-glucosamine  (cytosol_0)
   Genes: unknown gene

3. UDP-3-O-(3-hydroxymyristoyl)glucosamine acyltransferase, EC 2.3.1.191
   UDP-3-O-(beta-hydroxymyristoyl)-D-glucosamine + HMA -> H+ + UDP-2,3-bis(3-hydroxytetradecanoyl)glucosamine + ACP  (cytosol_0)
   Genes: kb|g.2638.peg.2570

4. UDP-2,3-bis(3-hydroxytetradecanoyl)-beta-D-glucosamine:2,3-bis-(3-, EC 2.4.1.182
   UDP-2,3-bis(3-hydroxytetradecanoyl)glucosamine + Lipid X <-> UDP + Lipid A disaccharide  (cytosol_0)
   Genes: kb|g.2638.peg.189

5. ATP:2,3,2',3'-tetrakis(3-hydroxytetradecanoyl)-D-glucosaminyl-beta-, EC 2.7.1.130
   ATP + Lipid A disaccharide <-> ADP + Lipid IV(A)  (cytosol_0)
   Genes: kb|g.2638.peg.268

6. 3-deoxy-D-manno-octulosonic acid transferase, EC 2.4.99.12
   CMP-KDO + Lipid IV(A) -> CMP + KDO-lipid IV(A)  (cytosol_0)
   Genes: unknown gene

7. 3-deoxy-D-manno-octulosonic acid transferase, EC 2.4.99.13
   CMP-KDO + KDO-lipid IV(A) -> CMP + kdo2-lipid iva  (cytosol_0)
   Genes: unknown gene

8. Endotoxin Synthesis (lauroyl transferase), EC 2.3.1.-, 2.3.1.241
   kdo2-lipid iva + Dodecanoyl-ACP -> Lauroyl-KDO2-lipid IV(A) + ACP  (cytosol_0)
   Genes: kb|g.2638.peg.2614

9. Endotoxin Synthesis (myristoyl transferase), EC 2.3.1.-
   Lauroyl-KDO2-lipid IV(A) + Myristoyl-ACP -> kdo2-lipid a + ACP  (cytosol_0)
   Genes: unknown gene

10. UDP-2,3-bis(3-hydroxytetradecanoyl)glucosamine diphosphatase, EC 3.6.1.54
   H2O + UDP-2,3-bis(3-hydroxytetradecanoyl)glucosamine -> UMP + Lipid X  (cytosol_0)
   Genes: unknown gene

11. 2-Dehydro-3-deoxy-D-octonate-8-phosphate, EC 2.5.1.55, 4.1.2.16
   H2O + Phosphoenolpyruvate + D-Arabinose5-phosphate -> Phosphate + H+ + 3-Deoxy-D-manno-octulosonate8-phosphate  (cytosol_0)
   Genes: kb|g.2638.peg.2291

12. 3-Deoxy-D-manno-octulosonate-8-phosphate 8-phosphohydrolase, EC 3.1.3.45
   H2O + 3-Deoxy-D-manno-octulosonate8-phosphate -> Phosphate + H+ + KDO  (cytosol_0)
   Genes: kb|g.2638.peg.2432

13. CTP:3-deoxy-D-manno-octulosonate cytidylyltransferase, EC 2.7.7.38
   CTP + KDO -> PPi + CMP-KDO  (cytosol_0)
   Genes: kb|g.2638.peg.2694

14. sedoheptulose 7-phosphate isomerase, EC 5.3.1.28
   Sedoheptulose7-phosphate -> D-Glycero-D-manno-heptose7-phosphate  (cytosol_0)
   Genes: unknown gene

15. D-glycero-D-manno-heptose 7-phosphate kinase, EC 2.7.1.167
   ATP + D-Glycero-D-manno-heptose7-phosphate -> ADP + D-Glycero-D-manno-heptose1-7-bisphosphate  (cytosol_0)
   Genes: unknown gene

16. D-glycero-D-manno-heptose 1,7-bisphosphate phosphatase, EC 3.1.3.82
   H2O + D-Glycero-D-manno-heptose1-7-bisphosphate -> Phosphate + H+ + D-Glycero-D-manno-heptose1-phosphate  (cytosol_0)
   Genes: unknown gene

17. D-glycero-D-manno-hepose 1-phosphate adenyltransferase, EC 2.7.7.70
   ATP + D-Glycero-D-manno-heptose1-phosphate -> PPi + ADP-D-glycero-D-manno-heptose  (cytosol_0)
   Genes: unknown gene

18. ADP-D-glycero-D-manno-heptose 6-epimerase, EC 5.1.3.20
   ADP-D-glycero-D-manno-heptose -> ADP-L-glycero-D-manno-heptose  (cytosol_0)
   Genes: unknown gene

Genes: kb|g.2638.peg.2444, kb|g.2638.peg.167, kb|g.2638.peg.2291, kb|g.2638.peg.2432, kb|g.2638.peg.189, kb|g.2638.peg.2614, kb|g.2638.peg.2694, kb|g.2638.peg.268, kb|g.2638.peg.2570